Threonine and Lysine Metabolism in an organism or community that the file does not name
Subsystem of carve_gram_Btheta (inestm28/BioinformaticsDissertation2022), a genome-scale metabolic model of an organism or community that the file does not name. It holds 14 reactions and 14 genes.
The model file names no subsystems; reactions are grouped by the subsystem or pathway that their identifiers have in BiGG, VMH, KEGG or MetaCyc, so a group may be only a fragment of its pathway.

1. Aspartate kinase, EC 2.7.2.4
   L-Aspartate + ATP <=> 4-Phospho-L-aspartate + ADP  (cytosol)
   Genes: WP_008764912.1 or WP_011108282.1

2. Aspartate-semialdehyde dehydrogenase, EC 1.2.1.11
   L-Aspartate 4-semialdehyde + Nicotinamide adenine dinucleotide phosphate + Phosphate <=> 4-Phospho-L-aspartate + H+ + Nicotinamide adenine dinucleotide phosphate - reduced  (cytosol)
   Genes: WP_008762581.1

3. L-allo-threonine dehydrogenase, EC 1.1.1.381
   L-Allo-threonine + Nicotinamide adenine dinucleotide phosphate <=> L-2-Amino-3-oxobutanoate + H+ + Nicotinamide adenine dinucleotide phosphate - reduced  (cytosol)
   Genes: WP_011107255.1

4. Homoserine dehydrogenase (NADPH), EC 1.1.1.3
   L-Homoserine + Nicotinamide adenine dinucleotide phosphate <=> L-Aspartate 4-semialdehyde + H+ + Nicotinamide adenine dinucleotide phosphate - reduced  (cytosol)
   Genes: WP_011108282.1

5. Dihydrodipicolinate synthase
   L-Aspartate 4-semialdehyde + Pyruvate => 2,3-Dihydrodipicolinate + 2 H2O + H+  (cytosol)
   Genes: WP_008761561.1 or WP_008761948.1

6. Dihydrodipicolinate reductase (NADPH), EC 1.3.1.26
   2,3-Dihydrodipicolinate + H+ + Nicotinamide adenine dinucleotide phosphate - reduced => Nicotinamide adenine dinucleotide phosphate + 2,3,4,5-Tetrahydrodipicolinate  (cytosol)
   Genes: WP_008762922.1

7. Tetrahydrodipicolinate succinylase, EC 2.3.1.117
   H2O + Succinyl-CoA + 2,3,4,5-Tetrahydrodipicolinate => Coenzyme A + N-Succinyl-2-L-amino-6-oxoheptanedioate  (cytosol)
   Genes: WP_008765266.1

8. Succinyldiaminopimelate transaminase, EC 2.6.1.17
   2-Oxoglutarate + N-Succinyl-LL-2,6-diaminoheptanedioate <=> L-Glutamate + N-Succinyl-2-L-amino-6-oxoheptanedioate  (cytosol)
   Genes: WP_008760855.1

9. Succinyl-diaminopimelate desuccinylase, EC 3.5.1.18
   H2O + N-Succinyl-LL-2,6-diaminoheptanedioate => LL-2,6-Diaminoheptanedioate + Succinate  (cytosol)

10. Diaminopimelate epimerase, EC 5.1.1.7
   LL-2,6-Diaminoheptanedioate <=> Meso-2,6-Diaminoheptanedioate  (cytosol)
   Genes: WP_008765061.1

11. Diaminopimelate decarboxylase, EC 4.1.1.20
   Meso-2,6-Diaminoheptanedioate + H+ => CO2 + L-Lysine  (cytosol)
   Genes: WP_008762402.1

12. L-allo-Threonine Aldolase
   L-Allo-threonine => Acetaldehyde + Glycine  (cytosol)
   Genes: WP_011107424.1 or WP_011108001.1

13. Threonine synthase, EC 4.2.3.1
   H2O + O-Phospho-L-homoserine => Phosphate + L-Threonine  (cytosol)
   Genes: WP_011108281.1

14. Threonine aldolase, EC 4.1.2.48, 4.1.2.5
   L-Threonine => Acetaldehyde + Glycine  (cytosol)
   Genes: WP_011107424.1 or WP_011108001.1

Genes: WP_008762581.1, WP_008764912.1, WP_011108282.1, WP_011107255.1, WP_008762402.1, WP_008765061.1, WP_008762922.1, WP_008761561.1, WP_008761948.1, WP_008760855.1, WP_008765266.1, WP_011107424.1, WP_011108001.1, WP_011108281.1